One subsystem of workspaceFinalTests12thSep (franciscozorrilla/Chalmers-iGEM2018), a genome-scale metabolic model of an organism or community that the file does not name: 15 reactions.

reaction | equation | compartment | EC | gene rule | PMID
HMR_6901 | farnesyl-PP + 7 isopentenyl-pPP → all-trans-decaprenyl-diphosphate + 7 PPi | system | 2.5.1.91 | - | -
HMR_6903 | 4-hydroxybenzoate + all-trans-decaprenyl-diphosphate → 3-decaprenyl-4-hydroxybenzoate + PPi | system | 2.5.1.39 | - | -
HMR_6904 | 3-decaprenyl-4-hydroxybenzoate + H+ + NADPH + O2 → 3,4-dihydroxy-5-all-trans-decaprenylbenzoate + H2O + NADP+ | system | 1.14.13.- | - | -
HMR_6905 | 3,4-dihydroxy-5-all-trans-decaprenylbenzoate + SAM → 3-methoxy-4-hydroxy-5-all-trans-decaprenylbenzoate + SAH | system | 2.1.1.114 | - | -
HMR_6906 | 3-methoxy-4-hydroxy-5-all-trans-decaprenylbenzoate → 2-methoxy-6-(all-trans-decaprenyl)phenol + CO2 | system | 4.1.1.- | - | -
HMR 6907 | 2-methoxy-6-(all-trans-decaprenyl)phenol + 3 H+ + NADPH + O2 → 2-methoxy-6-all trans-decaprenyl-2-methoxy-1,4-benzoquinol + H2O + NADP+ | system | 1.14.13.- | - | -
2-Methoxy-6-Polyprenyl-1, 4-Benzoquinol Methylase | 2-methoxy-6-all trans-decaprenyl-2-methoxy-1,4-benzoquinol + SAM → 6-methoxy-3-methyl-2-all-trans-decaprenyl-1,4-benzoquinol + SAH | system | 2.1.1.201 | - | -
HMR 6909 | 6-methoxy-3-methyl-2-all-trans-decaprenyl-1,4-benzoquinol + H+ + NADPH + O2 → 3-demethylubiquinol-10 + H2O + NADP+ | system | 1.14.-.- | - | -
3-Demethylubiquinol 3-O-Methyltransferase | 3-demethylubiquinol-10 + SAM → 2 H+ + SAH + ubiquinol | system | 2.1.1.64 | - | -
HMR_7165 | cysteine → [protein]-L-cysteine + H2O | system | - | - | -
HMR_7166 | [protein]-L-cysteine + farnesyl-PP → PPi + S-farnesyl-protein | system | 2.5.1.58 | - | -
HMR_7167 | H2O + S-farnesyl-protein → [protein C terminal]-S-farnesyl-L-cysteine | system | 3.4.22.- | - | -
HMR_7168 | [protein C terminal]-S-farnesyl-L-cysteine + SAM → [protein C terminal]-S-farnesyl-L-cysteine-methyl ester + SAH | system | 2.1.1.100 | - | -
HMR_7169 | [protein C terminal]-S-farnesyl-L-cysteine-methyl ester + H2O → farnesylcysteine | system | - | - | -
HMR_7170 | farnesylcysteine + H2O + O2 → 2-trans,6-trans-farnesal + cysteine + H2O2 | system | 1.8.3.5, 1.8.3.6 | - | -

Subsystem: Terpenoid backbone biosynthesis